Pathway: Galactose metabolism - Streptococcus agalactiae CJB111
KEGG pathway sagj00052
Organism: Streptococcus agalactiae CJB111 (Prokaryotes > Bacteria > Bacilli > Streptococcus)
Genes are placed on KEGG's reference pathway by orthology. The organism may not use every step.
Class: Metabolism > Carbohydrate metabolism

Reactions
- UDP-alpha-D-galactose <=> UDP-glucose. UDP-glucose <=> UDP-alpha-D-galactose (R00291, EC 5.1.3.2). Catalysed by UDP-glucose 4-epimerase: galE (ID870_00325).
- D-Tagatose 6-phosphate <=> D-Tagatose 1,6-bisphosphate. D-Tagatose 6-phosphate + ATP <=> D-Tagatose 1,6-bisphosphate + ADP (R03236, EC 2.7.1.11, 2.7.1.144). Catalysed by 6-phosphofructokinase 1: pfkA (ID870_04720); tagatose 6-phosphate kinase: ID870_00295.
- D-Tagatose 1,6-bisphosphate <=> Glycerone phosphate + D-Glyceraldehyde 3-phosphate (R01069, EC 4.1.2.40). Catalysed by tagatose 1,6-diphosphate aldolase: lacD (ID870_00300).
- D-Tagatose 6-phosphate <=> D-Tagatose 1,6-bisphosphate. CTP + D-Tagatose 6-phosphate <=> CDP + D-Tagatose 1,6-bisphosphate (R03237, EC 2.7.1.11). Catalysed by 6-phosphofructokinase 1: pfkA.
- D-Tagatose 6-phosphate <=> D-Tagatose 1,6-bisphosphate. UTP + D-Tagatose 6-phosphate <=> UDP + D-Tagatose 1,6-bisphosphate (R03238, EC 2.7.1.11). Catalysed by 6-phosphofructokinase 1: pfkA.
- D-Tagatose 6-phosphate <=> D-Tagatose 1,6-bisphosphate. ITP + D-Tagatose 6-phosphate <=> IDP + D-Tagatose 1,6-bisphosphate (R03239, EC 2.7.1.11). Catalysed by 6-phosphofructokinase 1: pfkA.
- Galactitol => Galactitol 1-phosphate. Galactitol + Protein N(pi)-phospho-L-histidine <=> Galactitol 1-phosphate + Protein histidine (R05570, EC 2.7.1.200). Catalysed by galactitol PTS system EIIC component: ID870_00650.
- alpha-D-Glucose <=> alpha-D-Glucose 6-phosphate. ATP + alpha-D-Glucose <=> ADP + alpha-D-Glucose 6-phosphate (R01786, EC 2.7.1.2). Catalysed by glucokinase: ID870_06910.
- D-Galactose 6-phosphate <=> D-Tagatose 6-phosphate (R03240, EC 5.3.1.26). Catalysed by galactose-6-phosphate isomerase: lacA (ID870_00285), lacB (ID870_00290).
- Sucrose => D-Glucose + D-Fructose. Sucrose + H2O <=> D-Fructose + D-Glucose (R00801, EC 3.2.1.26). Catalysed by beta-fructofuranosidase: ID870_01285.
- Raffinose => Melibiose. Raffinose + H2O <=> Melibiose + D-Fructose (R02410, EC 3.2.1.26). Catalysed by beta-fructofuranosidase: ID870_01285.
- Stachyose => D-Gal alpha 1->6D-Gal alpha 1->6D-Glucose. Stachyose + H2O <=> D-Gal alpha 1->6D-Gal alpha 1->6D-Glucose + D-Fructose (R03635, EC 3.2.1.26). Catalysed by beta-fructofuranosidase: ID870_01285.
- D-Glucose 1-phosphate <=> UDP-glucose. UTP + D-Glucose 1-phosphate <=> Diphosphate + UDP-glucose (R00289, EC 2.7.7.9). Catalysed by UTP--glucose-1-phosphate uridylyltransferase: galU (ID870_07295).
- D-Glucose 1-phosphate <=> alpha-D-Glucose 6-phosphate (R00959, EC 5.4.2.2). Catalysed by phosphoglucomutase: ID870_04040, ID870_06805.
- N-Acetyl-D-galactosamine => N-Acetyl-D-galactosamine 6-phosphate. N-Acetyl-D-galactosamine + Protein N(pi)-phospho-L-histidine <=> N-Acetyl-D-galactosamine 6-phosphate + Protein histidine (R08366, EC 2.7.1.-). Catalysed by N-acetylgalactosamine PTS system EIIA component: ID870_00420; N-acetylgalactosamine PTS system EIIB component: ID870_00430; N-acetylgalactosamine PTS system EIIC component: ID870_00435; N-acetylgalactosamine PTS system EIID component: ID870_00440.
- D-Galactosamine => D-Galactosamine 6-phosphate. D-Galactosamine + Protein N(pi)-phospho-L-histidine <=> D-Galactosamine 6-phosphate + Protein histidine (R08367, EC 2.7.1.-). Catalysed by N-acetylgalactosamine PTS system EIIA component: ID870_00420.
